Ubiquinone and other terpenoid-quinone biosynthesis in an organism or community that the file does not name
Subsystem of Automatically generated from KEGG database (eljungqvist/eciGEL), a genome-scale metabolic model of an organism or community that the file does not name. It holds 8 reactions and 7 genes.

1. R04990, EC 2.1.1.201
   S-Adenosyl-L-methionine + 2-Octaprenyl-6-methoxy-1,4-benzoquinone <-> S-Adenosyl-L-homocysteine + H+ + 2-Octaprenyl-3-methyl-6-methoxy-1,4-benzoquinone  (cytosol)
   Genes: IB49_02830
   Note: Included by getKEGGModelForOrganism (using HMMs)

2. 2-succinyl-5-enolpyruvyl-6-hydroxy-3-cyclohexene-1-carboxylate synthase (R08165), EC 2.2.1.9
   2-Oxoglutarate + H+ + Isochorismate <-> CO2 + 2-Succinyl-5-enolpyruvyl-6-hydroxy-3-cyclohexene-1-carboxylate  (cytosol)
   Genes: IB49_06255
   Note: Included by getKEGGModelForOrganism (using HMMs)

3. 2-succinyl-6-hydroxy-2,4-cyclohexadiene-1-carboxylate synthase (R08166), EC 4.2.99.20
   2-Succinyl-5-enolpyruvyl-6-hydroxy-3-cyclohexene-1-carboxylate -> Pyruvate + (1R,6R)-6-Hydroxy-2-succinylcyclohexa-2,4-diene-1-carboxylate  (cytosol)
   Genes: IB49_06255
   Note: Included by getKEGGModelForOrganism (using HMMs)

4. (1R,6R)-6-hydroxy-2-succinylcyclohexa-2,4-diene-1-carboxylate hydrolyase (2-succinylbenzoate-forming) (R04031), EC 4.2.1.113
   (1R,6R)-6-Hydroxy-2-succinylcyclohexa-2,4-diene-1-carboxylate -> H2O + 2-Succinylbenzoate  (cytosol)
   Genes: IB49_14910
   Note: Included by getKEGGModelForOrganism (using HMMs)

5. O-Succinylbenzoate:CoA ligase (AMP-forming) (R04030), EC 6.2.1.26
   ATP + CoA + 2-Succinylbenzoate <-> Diphosphate + AMP + 2-Succinylbenzoyl-CoA  (cytosol)
   Genes: IB49_06240
   Note: Included by getKEGGModelForOrganism (using HMMs)

6. 4-(2-carboxyphenyl)-4-oxobutanoyl-CoA dehydratase (cyclizing) (R07263), EC 4.1.3.36
   H+ + 2-Succinylbenzoyl-CoA -> H2O + 1,4-Dihydroxy-2-naphthoyl-CoA  (cytosol)
   Genes: IB49_06250
   Note: Included by getKEGGModelForOrganism (using HMMs)

7. 6-amino-6-deoxyfutalosine ribohydrolase (R10668), EC 3.2.2.30
   H2O + 6-Amino-6-deoxyfutalosine -> Adenine + Dehypoxanthine futalosine  (cytosol)
   Genes: IB49_04580
   Note: Included by getKEGGModelForOrganism (using HMMs)

8. all-trans-polyprenyl-diphosphate:1,4-dihydroxy-2-naphthoate polyprenyltransferase (R10757), EC 2.5.1.74
   1,4-Dihydroxy-2-naphthoate + all-trans-Polyprenyl diphosphate -> CO2 + Diphosphate + Demethylmenaquinol  (cytosol)
   Genes: IB49_06270
   Note: Included by getKEGGModelForOrganism (using HMMs)